A KEGG organism pathway
Organism: Flagellimonas oceani (Prokaryotes > Bacteria > Bacteroidota > Flagellimonas) (part 1 of 2)
The steps and any description are KEGG's general ones. This genome's genes are matched to them by orthology.

## Reaction sequence 1
Step 1: Pyruvate <=> (S)-2-Acetolactate. (S)-2-Acetolactate + CO2 <=> 2 Pyruvate (R00226, EC 2.2.1.6). Catalysed by acetolactate synthase I/II/III large subunit: GVT53_04215, ilvB (GVT53_08170); acetolactate synthase I/III small subunit: ilvN (GVT53_08160).
Step 2: (S)-2-Acetolactate <=> 3-Hydroxy-3-methyl-2-oxobutanoic acid (R05071, EC 1.1.1.86). Catalysed by ketol-acid reductoisomerase: ilvC (GVT53_08155).
Step 3: 3-Hydroxy-3-methyl-2-oxobutanoic acid <=> (R)-2,3-Dihydroxy-3-methylbutanoate. (R)-2,3-Dihydroxy-3-methylbutanoate + NADP+ <=> 3-Hydroxy-3-methyl-2-oxobutanoic acid + NADPH + H+ (R04440, EC 1.1.1.86). Catalysed by ketol-acid reductoisomerase: ilvC.
- Alternative to steps 2-3: (S)-2-Acetolactate => (R)-2,3-Dihydroxy-3-methylbutanoate. (R)-2,3-Dihydroxy-3-methylbutanoate + NADP+ <=> (S)-2-Acetolactate + NADPH + H+ (R04439, EC 1.1.1.86). Catalysed by ketol-acid reductoisomerase: ilvC.
Step 4: (R)-2,3-Dihydroxy-3-methylbutanoate <=> 3-Methyl-2-oxobutanoic acid. (R)-2,3-Dihydroxy-3-methylbutanoate <=> 3-Methyl-2-oxobutanoic acid + H2O (R04441, EC 4.2.1.9). Catalysed by dihydroxy-acid dehydratase: ilvD (GVT53_08175).
Step 5: 3-Methyl-2-oxobutanoic acid <=> L-Valine. L-Valine + 2-Oxoglutarate <=> 3-Methyl-2-oxobutanoic acid + L-Glutamate (R01214, EC 2.6.1.42). Catalysed by branched-chain amino acid aminotransferase: GVT53_06590, GVT53_11725.
Step 6: New starting compound: 2-Oxobutanoate <=> (S)-2-Aceto-2-hydroxybutanoate. Pyruvate + 2-Oxobutanoate <=> (S)-2-Aceto-2-hydroxybutanoate + CO2 (R08648, EC 2.2.1.6). Catalysed by acetolactate synthase I/II/III large subunit: GVT53_04215, ilvB; acetolactate synthase I/III small subunit: ilvN.
Step 7: (S)-2-Aceto-2-hydroxybutanoate <=> (R)-3-Hydroxy-3-methyl-2-oxopentanoate (R05069, EC 1.1.1.86). Catalysed by ketol-acid reductoisomerase: ilvC.
Step 8: (R)-3-Hydroxy-3-methyl-2-oxopentanoate <=> (R)-2,3-Dihydroxy-3-methylpentanoate. (R)-2,3-Dihydroxy-3-methylpentanoate + NADP+ <=> (R)-3-Hydroxy-3-methyl-2-oxopentanoate + NADPH + H+ (R05068, EC 1.1.1.86). Catalysed by ketol-acid reductoisomerase: ilvC.
Step 9: (R)-2,3-Dihydroxy-3-methylpentanoate <=> (S)-3-Methyl-2-oxopentanoic acid. (R)-2,3-Dihydroxy-3-methylpentanoate <=> (S)-3-Methyl-2-oxopentanoic acid + H2O (R05070, EC 4.2.1.9). Catalysed by dihydroxy-acid dehydratase: ilvD.
Step 10: (S)-3-Methyl-2-oxopentanoic acid <=> L-Isoleucine. L-Isoleucine + 2-Oxoglutarate <=> (S)-3-Methyl-2-oxopentanoic acid + L-Glutamate (R02199, EC 2.6.1.42). Catalysed by branched-chain amino acid aminotransferase: GVT53_06590, GVT53_11725.

## Reaction sequence 2
Step 1: 5-Phospho-alpha-D-ribose 1-diphosphate <=> 1-(5-Phospho-D-ribosyl)-ATP. 1-(5-Phospho-D-ribosyl)-ATP + Diphosphate <=> ATP + 5-Phospho-alpha-D-ribose 1-diphosphate (R01071, EC 2.4.2.17). Catalysed by ATP phosphoribosyltransferase: GVT53_07385.
Step 2: 1-(5-Phospho-D-ribosyl)-ATP <=> Phosphoribosyl-AMP. 1-(5-Phospho-D-ribosyl)-ATP + H2O <=> Phosphoribosyl-AMP + Diphosphate (R04035, EC 3.6.1.31). Catalysed by phosphoribosyl-AMP cyclohydrolase / phosphoribosyl-ATP pyrophosphohydrolase: GVT53_07430.
Step 3: Phosphoribosyl-AMP <=> 5-(5-Phospho-D-ribosylaminoformimino)-1-(5-phosphoribosyl)-imidazole-4-carboxamide. Phosphoribosyl-AMP + H2O <=> 5-(5-Phospho-D-ribosylaminoformimino)-1-(5-phosphoribosyl)-imidazole-4-carboxamide (R04037, EC 3.5.4.19). Catalysed by phosphoribosyl-AMP cyclohydrolase / phosphoribosyl-ATP pyrophosphohydrolase: GVT53_07430.
Step 4: 5-(5-Phospho-D-ribosylaminoformimino)-1-(5-phosphoribosyl)-imidazole-4-carboxamide <=> N-(5'-Phospho-D-1'-ribulosylformimino)-5-amino-1-(5''-phospho-D-ribosyl)-4-imidazolecarboxamide (R04640, EC 5.3.1.16). Catalysed by phosphoribosylformimino-5-aminoimidazole carboxamide ribotide isomerase: hisA (GVT53_07410).
Step 5: N-(5'-Phospho-D-1'-ribulosylformimino)-5-amino-1-(5''-phospho-D-ribosyl)-4-imidazolecarboxamide <=> D-erythro-1-(Imidazol-4-yl)glycerol 3-phosphate. N-(5'-Phospho-D-1'-ribulosylformimino)-5-amino-1-(5''-phospho-D-ribosyl)-4-imidazolecarboxamide + L-Glutamine <=> D-erythro-1-(Imidazol-4-yl)glycerol 3-phosphate + 1-(5'-Phosphoribosyl)-5-amino-4-imidazolecarboxamide + L-Glutamate (R04558, EC 4.3.2.10). Catalysed by imidazole glycerol-phosphate synthase subunit HisF: hisF (GVT53_07425); imidazole glycerol-phosphate synthase subunit HisH: hisH (GVT53_07405).
Step 6: D-erythro-1-(Imidazol-4-yl)glycerol 3-phosphate <=> 3-(Imidazol-4-yl)-2-oxopropyl phosphate. D-erythro-1-(Imidazol-4-yl)glycerol 3-phosphate <=> 3-(Imidazol-4-yl)-2-oxopropyl phosphate + H2O (R03457, EC 4.2.1.19). Catalysed by imidazoleglycerol-phosphate dehydratase / histidinol-phosphatase: hisB (GVT53_07400).
Step 7: 3-(Imidazol-4-yl)-2-oxopropyl phosphate <=> L-Histidinol phosphate. L-Histidinol phosphate + 2-Oxoglutarate <=> 3-(Imidazol-4-yl)-2-oxopropyl phosphate + L-Glutamate (R03243, EC 2.6.1.9). Catalysed by histidinol-phosphate aminotransferase: hisC (GVT53_07395), GVT53_16300, GVT53_20540.
Step 8: L-Histidinol phosphate <=> L-Histidinol. L-Histidinol phosphate + H2O <=> L-Histidinol + Orthophosphate (R03013, EC 3.1.3.15). Catalysed by imidazoleglycerol-phosphate dehydratase / histidinol-phosphatase: hisB.
Step 9: L-Histidinol <=> L-Histidinal. L-Histidinol + NAD+ <=> L-Histidinal + NADH + H+ (R03012, EC 1.1.1.23). Catalysed by histidinol dehydrogenase: hisD (GVT53_07390).
Step 10: L-Histidinal <=> L-Histidine. L-Histidinal + H2O + NAD+ <=> L-Histidine + NADH + H+ (R01163, EC 1.1.1.23). Catalysed by histidinol dehydrogenase: hisD.

## Reaction sequence 3
Step 1: L-Glutamate <=> L-Glutamyl-tRNA(Glu). tRNA(Glu) + L-Glutamate + ATP <=> L-Glutamyl-tRNA(Glu) + Diphosphate + AMP (R05578, EC 6.1.1.17). Catalysed by glutamyl-tRNA synthetase: GVT53_17305.
Step 2: L-Glutamyl-tRNA(Glu) <=> (S)-4-Amino-5-oxopentanoate. L-Glutamyl-tRNA(Glu) + NADPH + H+ <=> (S)-4-Amino-5-oxopentanoate + tRNA(Glu) + NADP+ (R04109, EC 1.2.1.70). Catalysed by glutamyl-tRNA reductase: hemA (GVT53_18085).
Step 3: (S)-4-Amino-5-oxopentanoate <=> 5-Aminolevulinate. 5-Aminolevulinate <=> (S)-4-Amino-5-oxopentanoate (R02272, EC 5.4.3.8). Catalysed by glutamate-1-semialdehyde 2,1-aminomutase: hemL (GVT53_14440).
Step 4: 5-Aminolevulinate <=> Porphobilinogen. 2 5-Aminolevulinate <=> Porphobilinogen + 2 H2O (R00036, EC 4.2.1.24). Catalysed by porphobilinogen synthase: hemB (GVT53_18050).
Step 5: Porphobilinogen <=> Hydroxymethylbilane. 4 Porphobilinogen + H2O <=> Hydroxymethylbilane + 4 Ammonia (R00084, EC 2.5.1.61). Catalysed by hydroxymethylbilane synthase: hemC (GVT53_18080).
Step 6: Hydroxymethylbilane <=> Uroporphyrinogen III. Hydroxymethylbilane <=> Uroporphyrinogen III + H2O (R03165, EC 4.2.1.75). Catalysed by uroporphyrinogen-III synthase: GVT53_15395, GVT53_18075.
Step 7: Uroporphyrinogen III <=> Coproporphyrinogen III. Uroporphyrinogen III <=> Coproporphyrinogen III + 4 CO2 (R03197, EC 4.1.1.37). Catalysed by uroporphyrinogen decarboxylase: hemE (GVT53_18070).
Step 8: Coproporphyrinogen III <=> Protoporphyrinogen IX. Coproporphyrinogen III + Oxygen <=> Protoporphyrinogen IX + 2 CO2 + 2 H2O (R03220, EC 1.3.3.3). Catalysed by coproporphyrinogen III oxidase: hemF (GVT53_18060). Alternatively: Coproporphyrinogen III + 2 S-Adenosyl-L-methionine <=> Protoporphyrinogen IX + 2 CO2 + 2 L-Methionine + 2 5'-Deoxyadenosine (R06895, EC 1.3.98.3). Catalysed by oxygen-independent coproporphyrinogen III oxidase: hemN (GVT53_20335).
Step 9: Protoporphyrinogen IX => Protoporphyrin. Protoporphyrinogen IX + 3 Acceptor <=> Protoporphyrin + 3 Reduced acceptor (R12605, EC 1.3.99.-). Catalysed by protoporphyrinogen IX oxidase: GVT53_18175.
Step 10: Protoporphyrin <=> Heme. Protoporphyrin + Fe2+ <=> Heme + 2 H+ (R00310, EC 4.98.1.1). Catalysed by protoporphyrin/coproporphyrin ferrochelatase: hemH (GVT53_18110).

## Reaction sequence 4
Step 1: L-Aspartate <=> 4-Phospho-L-aspartate. ATP + L-Aspartate <=> ADP + 4-Phospho-L-aspartate (R00480, EC 2.7.2.4). Catalysed by aspartate kinase: GVT53_19000; bifunctional aspartokinase / homoserine dehydrogenase 1: thrA (GVT53_00350), thrA (GVT53_03615).
Step 2: 4-Phospho-L-aspartate <=> L-Aspartate 4-semialdehyde. L-Aspartate 4-semialdehyde + Orthophosphate + NADP+ <=> 4-Phospho-L-aspartate + NADPH + H+ (R02291, EC 1.2.1.11). Catalysed by aspartate-semialdehyde dehydrogenase: GVT53_16585.
Step 3: L-Aspartate 4-semialdehyde <=> (2S,4S)-4-Hydroxy-2,3,4,5-tetrahydrodipicolinate. L-Aspartate 4-semialdehyde + Pyruvate <=> (2S,4S)-4-Hydroxy-2,3,4,5-tetrahydrodipicolinate + H2O (R10147, EC 4.3.3.7). Catalysed by 4-hydroxy-tetrahydrodipicolinate synthase: GVT53_08750.
Step 4: (2S,4S)-4-Hydroxy-2,3,4,5-tetrahydrodipicolinate <=> 2,3,4,5-Tetrahydrodipicolinate. 2,3,4,5-Tetrahydrodipicolinate + NAD+ + H2O <=> (2S,4S)-4-Hydroxy-2,3,4,5-tetrahydrodipicolinate + NADH + H+ (R04198, EC 1.17.1.8). Catalysed by 4-hydroxy-tetrahydrodipicolinate reductase: dapB (GVT53_10930). Alternatively: 2,3,4,5-Tetrahydrodipicolinate + NADP+ + H2O <=> (2S,4S)-4-Hydroxy-2,3,4,5-tetrahydrodipicolinate + NADPH + H+ (R04199, EC 1.17.1.8). Catalysed by 4-hydroxy-tetrahydrodipicolinate reductase: dapB.
Step 5: 2,3,4,5-Tetrahydrodipicolinate <=> LL-2,6-Diaminoheptanedioate. LL-2,6-Diaminoheptanedioate + 2-Oxoglutarate <=> 2,3,4,5-Tetrahydrodipicolinate + L-Glutamate + H2O (R07613, EC 2.6.1.83). Catalysed by LL-diaminopimelate aminotransferase: GVT53_00465.
Step 6: LL-2,6-Diaminoheptanedioate <=> meso-2,6-Diaminoheptanedioate (R02735, EC 5.1.1.7). Catalysed by diaminopimelate epimerase: GVT53_08855.
Step 7: meso-2,6-Diaminoheptanedioate <=> L-Lysine. meso-2,6-Diaminoheptanedioate <=> L-Lysine + CO2 (R00451, EC 4.1.1.20). Catalysed by diaminopimelate decarboxylase: lysA (GVT53_11455).

## Reaction sequence 5
Step 1: Chorismate <=> Anthranilate. Chorismate + Ammonia <=> Anthranilate + Pyruvate + H2O (R00985, EC 4.1.3.27). Catalysed by anthranilate synthase component I: GVT53_01560; anthranilate synthase component II: GVT53_01555. Alternatively: Chorismate + L-Glutamine <=> Anthranilate + Pyruvate + L-Glutamate (R00986, EC 4.1.3.27). Catalysed by anthranilate synthase component I: GVT53_01560; anthranilate synthase component II: GVT53_01555.
Step 2: Anthranilate <=> N-(5-Phospho-D-ribosyl)anthranilate. N-(5-Phospho-D-ribosyl)anthranilate + Diphosphate <=> Anthranilate + 5-Phospho-alpha-D-ribose 1-diphosphate (R01073, EC 2.4.2.18). Catalysed by anthranilate phosphoribosyltransferase: trpD (GVT53_01550).
Step 3: N-(5-Phospho-D-ribosyl)anthranilate <=> 1-(2-Carboxyphenylamino)-1-deoxy-D-ribulose 5-phosphate (R03509, EC 5.3.1.24). Catalysed by phosphoribosylanthranilate isomerase: GVT53_01540.
Step 4: 1-(2-Carboxyphenylamino)-1-deoxy-D-ribulose 5-phosphate <=> Indoleglycerol phosphate. 1-(2-Carboxyphenylamino)-1-deoxy-D-ribulose 5-phosphate <=> Indoleglycerol phosphate + CO2 + H2O (R03508, EC 4.1.1.48). Catalysed by indole-3-glycerol phosphate synthase: trpC (GVT53_01545).
Step 5: Indoleglycerol phosphate <=> L-Tryptophan. L-Serine + Indoleglycerol phosphate <=> L-Tryptophan + D-Glyceraldehyde 3-phosphate + H2O (R02722, EC 4.2.1.20). Catalysed by tryptophan synthase alpha chain: GVT53_01530; tryptophan synthase beta chain: trpB (GVT53_01535).

## Reaction sequence 6
Step 1: L-Aspartate <=> 4-Phospho-L-aspartate. Reaction R00480 (GVT53_19000, thrA), as in step 1 of reaction sequence 4.
Step 2: 4-Phospho-L-aspartate <=> L-Aspartate 4-semialdehyde. Reaction R02291 (GVT53_16585), as in step 2 of reaction sequence 4.
Step 3: L-Aspartate 4-semialdehyde <=> L-Homoserine. L-Homoserine + NAD+ <=> L-Aspartate 4-semialdehyde + NADH + H+ (R01773, EC 1.1.1.3). Catalysed by bifunctional aspartokinase / homoserine dehydrogenase 1: thrA. Alternatively: L-Homoserine + NADP+ <=> L-Aspartate 4-semialdehyde + NADPH + H+ (R01775, EC 1.1.1.3). Catalysed by bifunctional aspartokinase / homoserine dehydrogenase 1: thrA.
Step 4: L-Homoserine <=> O-Phospho-L-homoserine. ATP + L-Homoserine <=> ADP + O-Phospho-L-homoserine (R01771, EC 2.7.1.39). Catalysed by homoserine kinase: GVT53_03610.
Step 5: O-Phospho-L-homoserine <=> L-Threonine. O-Phospho-L-homoserine + H2O <=> L-Threonine + Orthophosphate (R01466, EC 4.2.3.1). Catalysed by threonine synthase: thrC (GVT53_03605).

## Reaction sequence 7 (genes listed for only part of it)
Step 1: Geranylgeranyl diphosphate <=> Prephytoene diphosphate. 2 Geranylgeranyl diphosphate <=> Diphosphate + Prephytoene diphosphate (R02065, EC 2.5.1.32). Catalysed by 15-cis-phytoene synthase: GVT53_02025.
Step 2: Prephytoene diphosphate <=> 15-cis-Phytoene. Prephytoene diphosphate <=> Diphosphate + 15-cis-Phytoene (R04218, EC 2.5.1.32). Catalysed by 15-cis-phytoene synthase: GVT53_02025.
Step 3: 15-cis-Phytoene <=> 15,9'-dicis-Phytofluene. Reaction R09653. No gene is listed for this step.
Step 4: 15,9'-dicis-Phytofluene <=> 9,15,9'-tricis-zeta-Carotene. Reaction R09654. No gene is listed for this step.
Step 5: 9,15,9'-tricis-zeta-Carotene <=> 9,9'-dicis-zeta-Carotene. Reaction R09655. No gene is listed for this step.
Step 6: 9,9'-dicis-zeta-Carotene <=> 7,9,9'-tricis-Neurosporene. Reaction R09656. No gene is listed for this step.
Step 7: 7,9,9'-tricis-Neurosporene <=> 7,9,7',9'-tetracis-Lycopene. Reaction R09658. No gene is listed for this step.
Step 8: 7,9,7',9'-tetracis-Lycopene <=> Lycopene. Reaction R07512. No gene is listed for this step.
Step 9: From the product of step 2: 15-cis-Phytoene <=> all-trans-Phytofluene. 15-cis-Phytoene + Acceptor <=> all-trans-Phytofluene + Reduced acceptor (R09692, EC 1.3.99.28, 1.3.99.29, 1.3.99.31). Catalysed by phytoene desaturase: crtI (GVT53_02030).
Step 10: all-trans-Phytofluene <=> all-trans-zeta-Carotene. all-trans-Phytofluene + Acceptor <=> all-trans-zeta-Carotene + Reduced acceptor (R04787, EC 1.3.99.28, 1.3.99.29, 1.3.99.31). Catalysed by phytoene desaturase: crtI.
Step 11: all-trans-zeta-Carotene <=> all-trans-Neurosporene. all-trans-zeta-Carotene + Reduced acceptor + Oxygen <=> all-trans-Neurosporene + 2 H2O + Acceptor (R04798, EC 1.3.99.26, 1.3.99.28, 1.3.99.31). Catalysed by phytoene desaturase: crtI.
Step 12: all-trans-Neurosporene <=> Lycopene. all-trans-Neurosporene + Reduced acceptor + Oxygen <=> Lycopene + Acceptor + 2 H2O (R04800, EC 1.3.99.26, 1.3.99.31). Catalysed by phytoene desaturase: crtI.

## Reaction sequence 8
Step 1: 3-Methyl-2-oxobutanoic acid + Acetyl-CoA <=> alpha-Isopropylmalate. alpha-Isopropylmalate + CoA <=> Acetyl-CoA + 3-Methyl-2-oxobutanoic acid + H2O (R01213, EC 2.3.3.13). Catalysed by 2-isopropylmalate synthase: GVT53_08475.
Step 2: alpha-Isopropylmalate <=> (2R,3S)-3-Isopropylmalate. alpha-Isopropylmalate <=> 2-Isopropylmaleate + H2O (R03968, EC 4.2.1.33). Catalysed by 3-isopropylmalate/(R)-2-methylmalate dehydratase large subunit: leuC (GVT53_08125); 3-isopropylmalate/(R)-2-methylmalate dehydratase small subunit: leuD (GVT53_08130). Then: (2R,3S)-3-Isopropylmalate <=> 2-Isopropylmaleate + H2O (R04001, EC 4.2.1.33). Catalysed by 3-isopropylmalate/(R)-2-methylmalate dehydratase large subunit: leuC; 3-isopropylmalate/(R)-2-methylmalate dehydratase small subunit: leuD.
Step 3: (2R,3S)-3-Isopropylmalate => 4-Methyl-2-oxopentanoate. (2R,3S)-3-Isopropylmalate + NAD+ <=> (2S)-2-Isopropyl-3-oxosuccinate + NADH + H+ (R04426, EC 1.1.1.85). Catalysed by 3-isopropylmalate dehydrogenase: leuB (GVT53_08140), leuB (GVT53_08480). Then: 4-Methyl-2-oxopentanoate + CO2 <=> (2S)-2-Isopropyl-3-oxosuccinate (R01652). Non-enzymatic.

## Reaction sequence 9
Step 1: D-Glucose 1-phosphate <=> dTDP-glucose. dTTP + D-Glucose 1-phosphate <=> Diphosphate + dTDP-glucose (R02328, EC 2.7.7.24). Catalysed by glucose-1-phosphate thymidylyltransferase: GVT53_01415, rfbA (GVT53_17430), GVT53_17705.
Step 2: dTDP-glucose <=> dTDP-4-oxo-6-deoxy-D-glucose. dTDP-glucose <=> dTDP-4-oxo-6-deoxy-D-glucose + H2O (R06513, EC 4.2.1.46). Catalysed by dTDP-glucose 4,6-dehydratase: rfbB (GVT53_17425), GVT53_17530.
Step 3: dTDP-4-oxo-6-deoxy-D-glucose <=> dTDP-4-dehydro-beta-L-rhamnose (R06514, EC 5.1.3.13). Catalysed by dTDP-4-dehydrorhamnose 3,5-epimerase: rfbC (GVT53_17435).
Step 4: dTDP-4-dehydro-beta-L-rhamnose <=> dTDP-L-rhamnose. dTDP-L-rhamnose + NADP+ <=> dTDP-4-dehydro-beta-L-rhamnose + NADPH + H+ (R02777, EC 1.1.1.133). Catalysed by dTDP-4-dehydrorhamnose reductase: rfbD (GVT53_17420).

## Reaction sequence 10
Step 1: Lycopene <=> gamma-Carotene (R05341, EC 5.5.1.19). Catalysed by lycopene beta-cyclase: GVT53_18440.
Step 2: gamma-Carotene <=> beta-Carotene (R03824, EC 5.5.1.19). Catalysed by lycopene beta-cyclase: GVT53_18440.
Step 3: beta-Carotene <=> beta-Cryptoxanthin. beta-Carotene + 2 Reduced ferredoxin + H+ + Oxygen <=> beta-Cryptoxanthin + 2 Oxidized ferredoxin + H2O (R07558, EC 1.14.15.24). Catalysed by beta-carotene 3-hydroxylase: GVT53_02020.
Step 4: beta-Cryptoxanthin <=> Zeaxanthin. beta-Cryptoxanthin + 2 Reduced ferredoxin + H+ + Oxygen <=> Zeaxanthin + 2 Oxidized ferredoxin + H2O (R07559, EC 1.14.15.24). Catalysed by beta-carotene 3-hydroxylase: GVT53_02020.

## Reaction sequence 11
Step 1: Dimethylallyl diphosphate + Isopentenyl diphosphate <=> Geranyl diphosphate. Dimethylallyl diphosphate + Isopentenyl diphosphate <=> Diphosphate + Geranyl diphosphate (R01658, EC 2.5.1.1). Catalysed by geranylgeranyl diphosphate synthase, type II: GVT53_18435.
Step 2: Geranyl diphosphate + Isopentenyl diphosphate <=> trans,trans-Farnesyl diphosphate. Geranyl diphosphate + Isopentenyl diphosphate <=> Diphosphate + trans,trans-Farnesyl diphosphate (R02003, EC 2.5.1.10). Catalysed by geranylgeranyl diphosphate synthase, type II: GVT53_18435.
Step 3: trans,trans-Farnesyl diphosphate + Isopentenyl diphosphate <=> Geranylgeranyl diphosphate. trans,trans-Farnesyl diphosphate + Isopentenyl diphosphate <=> Diphosphate + Geranylgeranyl diphosphate (R02061, EC 2.5.1.29). Catalysed by geranylgeranyl diphosphate synthase, type II: GVT53_18435.

## Reaction sequence 12 (genes listed for only part of it)
Step 1: GTP <=> 2,5-Diamino-6-(5-phospho-D-ribosylamino)pyrimidin-4(3H)-one. GTP + 4 H2O <=> Formate + 2,5-Diamino-6-(5-phospho-D-ribosylamino)pyrimidin-4(3H)-one + 2 Orthophosphate (R00425, EC 3.5.4.25). Catalysed by 3,4-dihydroxy 2-butanone 4-phosphate synthase / GTP cyclohydrolase II: ribB (GVT53_08310).
Step 2: 2,5-Diamino-6-(5-phospho-D-ribosylamino)pyrimidin-4(3H)-one <=> 5-Amino-6-(5'-phosphoribosylamino)uracil. 2,5-Diamino-6-(5-phospho-D-ribosylamino)pyrimidin-4(3H)-one + H2O <=> 5-Amino-6-(5'-phosphoribosylamino)uracil + Ammonia (R03459, EC 3.5.4.26). Catalysed by diaminohydroxyphosphoribosylaminopyrimidine deaminase / 5-amino-6-(5-phosphoribosylamino)uracil reductase: ribD (GVT53_08800).
Step 3: 5-Amino-6-(5'-phosphoribosylamino)uracil <=> 5-Amino-6-(5'-phospho-D-ribitylamino)uracil. 5-Amino-6-(5'-phospho-D-ribitylamino)uracil + NADP+ <=> 5-Amino-6-(5'-phosphoribosylamino)uracil + NADPH + H+ (R03458, EC 1.1.1.193). Catalysed by diaminohydroxyphosphoribosylaminopyrimidine deaminase / 5-amino-6-(5-phosphoribosylamino)uracil reductase: ribD.
Step 4: 5-Amino-6-(5'-phospho-D-ribitylamino)uracil <=> 5-Amino-6-(1-D-ribitylamino)uracil. Reaction R07280. No gene is listed for this step.
Step 5: New starting compound: D-Ribulose 5-phosphate <=> L-3,4-Dihydroxybutan-2-one 4-phosphate. D-Ribulose 5-phosphate <=> L-3,4-Dihydroxybutan-2-one 4-phosphate + Formate (R07281, EC 4.1.99.12). Catalysed by 3,4-dihydroxy 2-butanone 4-phosphate synthase / GTP cyclohydrolase II: ribB.
Step 6: 5-Amino-6-(1-D-ribitylamino)uracil + L-3,4-Dihydroxybutan-2-one 4-phosphate <=> 6,7-Dimethyl-8-(D-ribityl)lumazine. 5-Amino-6-(1-D-ribitylamino)uracil + L-3,4-Dihydroxybutan-2-one 4-phosphate <=> 6,7-Dimethyl-8-(D-ribityl)lumazine + 2 H2O + Orthophosphate (R04457, EC 2.5.1.78). Catalysed by 6,7-dimethyl-8-ribityllumazine synthase: GVT53_10975.
Step 7: 6,7-Dimethyl-8-(D-ribityl)lumazine <=> Riboflavin. 2 6,7-Dimethyl-8-(D-ribityl)lumazine <=> Riboflavin + 5-Amino-6-(1-D-ribitylamino)uracil (R00066, EC 2.5.1.9). Catalysed by riboflavin synthase: GVT53_16630.
Step 8: Riboflavin <=> FMN. ATP + Riboflavin <=> ADP + FMN (R00549, EC 2.7.1.26). Catalysed by riboflavin kinase / FMN adenylyltransferase: GVT53_19075.
Step 9: FMN <=> FAD. ATP + FMN <=> Diphosphate + FAD (R00161, EC 2.7.7.2). Catalysed by riboflavin kinase / FMN adenylyltransferase: GVT53_19075.

## Reaction sequence 13 (genes listed for only part of it)
Step 1: Chorismate <=> Isochorismate (R01717, EC 5.4.4.2). Catalysed by isochorismate synthase: GVT53_06765.
Step 2: Isochorismate <=> 2-Succinyl-5-enolpyruvyl-6-hydroxy-3-cyclohexene-1-carboxylate. Isochorismate + 2-Oxoglutarate <=> 2-Succinyl-5-enolpyruvyl-6-hydroxy-3-cyclohexene-1-carboxylate + CO2 (R08165, EC 2.2.1.9). Catalysed by 2-succinyl-5-enolpyruvyl-6-hydroxy-3-cyclohexene-1-carboxylate synthase: menD (GVT53_06770).
Step 3: 2-Succinyl-5-enolpyruvyl-6-hydroxy-3-cyclohexene-1-carboxylate <=> (1R,6R)-6-Hydroxy-2-succinylcyclohexa-2,4-diene-1-carboxylate. Reaction R08166. No gene is listed for this step.
Step 4: (1R,6R)-6-Hydroxy-2-succinylcyclohexa-2,4-diene-1-carboxylate <=> 2-Succinylbenzoate. 2-Succinylbenzoate + H2O <=> (1R,6R)-6-Hydroxy-2-succinylcyclohexa-2,4-diene-1-carboxylate (R04031, EC 4.2.1.113). Catalysed by o-succinylbenzoate synthase: GVT53_06805.
Step 5: 2-Succinylbenzoate <=> 2-Succinylbenzoyl-CoA. ATP + 2-Succinylbenzoate + CoA <=> AMP + Diphosphate + 2-Succinylbenzoyl-CoA (R04030, EC 6.2.1.26). Catalysed by o-succinylbenzoate---CoA ligase: GVT53_06815.
Step 6: 2-Succinylbenzoyl-CoA <=> 1,4-Dihydroxy-2-naphthoyl-CoA. 2-Succinylbenzoyl-CoA <=> 1,4-Dihydroxy-2-naphthoyl-CoA + H2O (R07263, EC 4.1.3.36). Catalysed by naphthoate synthase: GVT53_07710.
Step 7: 1,4-Dihydroxy-2-naphthoyl-CoA <=> 1,4-Dihydroxy-2-naphthoate. 1,4-Dihydroxy-2-naphthoyl-CoA + H2O <=> 1,4-Dihydroxy-2-naphthoate + CoA (R07262, EC 3.1.2.28). Catalysed by 1,4-dihydroxy-2-naphthoyl-CoA hydrolase: GVT53_06760.
Step 8: 1,4-Dihydroxy-2-naphthoate + all-trans-Polyprenyl diphosphate <=> Demethylmenaquinol. all-trans-Polyprenyl diphosphate + 1,4-Dihydroxy-2-naphthoate <=> Demethylmenaquinol + Diphosphate + CO2 (R10757, EC 2.5.1.74). Catalysed by 1,4-dihydroxy-2-naphthoate polyprenyltransferase: menA (GVT53_06790).
Step 9: Demethylmenaquinol <=> Menaquinol. Demethylmenaquinol + S-Adenosyl-L-methionine <=> Menaquinol + S-Adenosyl-L-homocysteine (R09736, EC 2.1.1.163). Catalysed by demethylmenaquinone methyltransferase / 2-methoxy-6-polyprenyl-1,4-benzoquinol methylase: ubiE (GVT53_01075).

## Reaction sequence 14 (genes listed for only part of it)
Step 1: L-Glutamyl-tRNA(Glu) <=> (S)-4-Amino-5-oxopentanoate. Reaction R04109 (hemA), as in step 2 of reaction sequence 3.
Step 2: (S)-4-Amino-5-oxopentanoate <=> 5-Aminolevulinate. Reaction R02272 (hemL), as in step 3 of reaction sequence 3.
Step 3: 5-Aminolevulinate <=> Porphobilinogen. Reaction R00036 (hemB), as in step 4 of reaction sequence 3.
Step 4: Porphobilinogen <=> Hydroxymethylbilane. Reaction R00084 (hemC), as in step 5 of reaction sequence 3.
Step 5: Hydroxymethylbilane <=> Uroporphyrinogen III. Reaction R03165 (GVT53_15395, GVT53_18075), as in step 6 of reaction sequence 3.
Step 6: Uroporphyrinogen III <=> Precorrin 2. 2 S-Adenosyl-L-methionine + Uroporphyrinogen III <=> 2 S-Adenosyl-L-homocysteine + Precorrin 2 (R03194, EC 2.1.1.107). Catalysed by uroporphyrin-III C-methyltransferase: cobA (GVT53_00395), cobA (GVT53_04735).
Step 7: Precorrin 2 <=> Sirohydrochlorin. Precorrin 2 + NAD+ <=> Sirohydrochlorin + NADH + H+ (R03947, EC 1.3.1.76). Catalysed by precorrin-2 dehydrogenase: GVT53_19215.
Step 8: Sirohydrochlorin <=> Siroheme. Reaction R02864. No gene is listed for this step.

## Reaction sequence 15 (genes listed for only part of it)
Step 1: Phosphoenolpyruvate + D-Erythrose 4-phosphate <=> 2-Dehydro-3-deoxy-D-arabino-heptonate 7-phosphate. Reaction R01826. No gene is listed for this step.
Step 2: 2-Dehydro-3-deoxy-D-arabino-heptonate 7-phosphate <=> 3-Dehydroquinate. 2-Dehydro-3-deoxy-D-arabino-heptonate 7-phosphate <=> 3-Dehydroquinate + Orthophosphate (R03083, EC 4.2.3.4). Catalysed by 3-dehydroquinate synthase: aroB (GVT53_07265).
Step 3: 3-Dehydroquinate <=> 3-Dehydroshikimate. 3-Dehydroquinate <=> 3-Dehydroshikimate + H2O (R03084, EC 4.2.1.10). Catalysed by 3-dehydroquinate dehydratase II: aroQ (GVT53_03375).
Step 4: 3-Dehydroshikimate <=> Shikimate. Reaction R02413. No gene is listed for this step.
Step 5: Shikimate <=> Shikimate 3-phosphate. ATP + Shikimate <=> ADP + Shikimate 3-phosphate (R02412, EC 2.7.1.71). Catalysed by shikimate kinase: GVT53_02980.
Step 6: Shikimate 3-phosphate <=> 5-O-(1-Carboxyvinyl)-3-phosphoshikimate. Phosphoenolpyruvate + Shikimate 3-phosphate <=> Orthophosphate + 5-O-(1-Carboxyvinyl)-3-phosphoshikimate (R03460, EC 2.5.1.19). Catalysed by 3-phosphoshikimate 1-carboxyvinyltransferase: GVT53_00505.
Step 7: 5-O-(1-Carboxyvinyl)-3-phosphoshikimate <=> Chorismate. 5-O-(1-Carboxyvinyl)-3-phosphoshikimate <=> Chorismate + Orthophosphate (R01714, EC 4.2.3.5). Catalysed by chorismate synthase: aroC (GVT53_07935).

## Reaction sequence 16 (genes listed for only part of it)
Step 1: Acetyl-CoA + Oxaloacetate <=> Citrate. Citrate + CoA <=> Acetyl-CoA + H2O + Oxaloacetate (R00351, EC 2.3.3.1). Catalysed by citrate synthase: GVT53_13435.
Step 2: Citrate <=> cis-Aconitate. Citrate <=> cis-Aconitate + H2O (R01325, EC 4.2.1.3). Catalysed by aconitate hydratase A / 2-methylisocitrate dehydratase: GVT53_02005.
Step 3: cis-Aconitate <=> Isocitrate. Isocitrate <=> cis-Aconitate + H2O (R01900, EC 4.2.1.3). Catalysed by aconitate hydratase A / 2-methylisocitrate dehydratase: GVT53_02005.
Step 4: Isocitrate <=> Glyoxylate. Reaction R00479. No gene is listed for this step.
Step 5: Acetyl-CoA + Glyoxylate => (S)-Malate. Reaction R00472 or R00473 then R10612. No gene is listed for this step.
Step 6: (S)-Malate <=> Oxaloacetate. (S)-Malate + NAD+ <=> Oxaloacetate + NADH + H+ (R00342, EC 1.1.1.37). Catalysed by malate dehydrogenase: mdh (GVT53_12755).

## Reaction sequence 17 (genes listed for only part of it)
Step 1: L-Valine <=> 3-Methyl-2-oxobutanoic acid. Reaction R01214 (GVT53_06590, GVT53_11725), as in step 5 of reaction sequence 1.
Step 2: 3-Methyl-2-oxobutanoic acid <=> 2-Dehydropantoate. 5,10-Methylenetetrahydrofolate + 3-Methyl-2-oxobutanoic acid + H2O <=> Tetrahydrofolate + 2-Dehydropantoate (R01226, EC 2.1.2.11). Catalysed by 3-methyl-2-oxobutanoate hydroxymethyltransferase: panB (GVT53_08460).
Step 3: 2-Dehydropantoate <=> (R)-Pantoate. Reaction R02472. No gene is listed for this step.
Step 4: New starting compound: L-Aspartate <=> beta-Alanine. L-Aspartate <=> beta-Alanine + CO2 (R00489, EC 4.1.1.11). Catalysed by aspartate 1-decarboxylase: GVT53_15785.
Step 5: (R)-Pantoate + beta-Alanine <=> Pantothenate. ATP + (R)-Pantoate + beta-Alanine <=> AMP + Diphosphate + Pantothenate (R02473, EC 6.3.2.1). Catalysed by pantoate--beta-alanine ligase: GVT53_15780.

## Reaction sequence 18 (genes listed for only part of it)
Step 1: Acetyl-CoA <=> Acetoacetyl-CoA. 2 Acetyl-CoA <=> CoA + Acetoacetyl-CoA (R00238, EC 2.3.1.16, 2.3.1.9). Catalysed by acetyl-CoA C-acetyltransferase: GVT53_03675; acetyl-CoA acyltransferase: GVT53_09430.
Step 2: Acetoacetyl-CoA + Acetyl-CoA <=> (S)-3-Hydroxy-3-methylglutaryl-CoA. Reaction R01978. No gene is listed for this step.
Step 3: (S)-3-Hydroxy-3-methylglutaryl-CoA <=> (R)-Mevalonate. Reaction R02082. No gene is listed for this step.
Step 4: (R)-Mevalonate <=> (R)-5-Phosphomevalonate. ATP + (R)-Mevalonate <=> ADP + (R)-5-Phosphomevalonate (R02245, EC 2.7.1.36). Catalysed by mevalonate kinase: GVT53_15135.
Step 5: (R)-5-Phosphomevalonate <=> (R)-5-Diphosphomevalonate. Reaction R03245. No gene is listed for this step.
Step 6: (R)-5-Diphosphomevalonate <=> Isopentenyl diphosphate. ATP + (R)-5-Diphosphomevalonate <=> ADP + Orthophosphate + Isopentenyl diphosphate + CO2 (R01121, EC 4.1.1.33). Catalysed by diphosphomevalonate decarboxylase: mvaD (GVT53_15140).
Step 7: Isopentenyl diphosphate <=> Dimethylallyl diphosphate (R01123, EC 5.3.3.2). Catalysed by isopentenyl-diphosphate Delta-isomerase: idi (GVT53_01780), GVT53_08920.

## Reaction sequence 19 (genes listed for only part of it)
Step 1: Ammonia <=> L-Glutamine. ATP + L-Glutamate + Ammonia <=> ADP + Orthophosphate + L-Glutamine (R00253, EC 6.3.1.2). Catalysed by glutamine synthetase: GVT53_11850, GVT53_11855.
Step 2: L-Glutamine <=> Carbamoyl phosphate. 2 ATP + L-Glutamine + HCO3- + H2O <=> 2 ADP + Orthophosphate + L-Glutamate + Carbamoyl phosphate (R00575, EC 6.3.5.5). Catalysed by carbamoyl-phosphate synthase large subunit: carB (GVT53_09270); carbamoyl-phosphate synthase small subunit: carA (GVT53_13450).
Step 3: Carbamoyl phosphate <=> L-Citrulline. Reaction R01398. No gene is listed for this step.
Step 4: L-Citrulline <=> N-(L-Arginino)succinate. ATP + L-Citrulline + L-Aspartate <=> AMP + Diphosphate + N-(L-Arginino)succinate (R01954, EC 6.3.4.5). Catalysed by argininosuccinate synthase: GVT53_15050.
Step 5: N-(L-Arginino)succinate <=> L-Arginine. N-(L-Arginino)succinate <=> Fumarate + L-Arginine (R01086, EC 4.3.2.1). Catalysed by argininosuccinate lyase: argH (GVT53_15085).
Step 6: L-Arginine <=> CO2 + Ammonia. Reaction R13308. No gene is listed for this step.

## Reaction sequence 20
Step 1: Chorismate <=> Prephenate (R01715, EC 5.4.99.5). Catalysed by chorismate mutase: GVT53_00475.
Step 2: Prephenate <=> Phenylpyruvate. Prephenate <=> Phenylpyruvate + H2O + CO2 (R01373, EC 4.2.1.51). Catalysed by prephenate dehydratase: GVT53_00460.
Step 3: Phenylpyruvate <=> L-Phenylalanine. L-Phenylalanine + 2-Oxoglutarate <=> Phenylpyruvate + L-Glutamate (R00694, EC 2.6.1.1, 2.6.1.9). Catalysed by aspartate aminotransferase: GVT53_01090, GVT53_01385; histidinol-phosphate aminotransferase: hisC, GVT53_16300, GVT53_20540.

## Reaction sequence 21 (genes listed for only part of it)
Step 1: Lycopene <=> delta-Carotene. Reaction R06963. No gene is listed for this step.
Step 2: delta-Carotene <=> alpha-Carotene (R06962, EC 5.5.1.19). Catalysed by lycopene beta-cyclase: GVT53_18440.
Step 3: alpha-Carotene <=> Zeinoxanthin. alpha-Carotene + 2 Reduced ferredoxin + H+ + Oxygen <=> Zeinoxanthin + 2 Oxidized ferredoxin + H2O (R07530, EC 1.14.15.24). Catalysed by beta-carotene 3-hydroxylase: GVT53_02020.
Step 4: Zeinoxanthin <=> Lutein. Reaction R07531. No gene is listed for this step.

## Further reactions
- OPC8-CoA <=> trans-2-Enoyl-OPC8-CoA. OPC8-CoA + FAD <=> trans-2-Enoyl-OPC8-CoA + FADH2 (R07888, EC 1.3.3.6). Catalysed by acyl-CoA oxidase: GVT53_20725.
- 3-Oxo-OPC8-CoA <=> OPC6-CoA. OPC6-CoA + Acetyl-CoA <=> CoA + 3-Oxo-OPC8-CoA (R07891, EC 2.3.1.16). Catalysed by acetyl-CoA acyltransferase: GVT53_09430.
- OPC6-CoA <=> trans-2-Enoyl-OPC6-CoA. OPC6-CoA + FAD <=> trans-2-Enoyl-OPC6-CoA + FADH2 (R07892, EC 1.3.3.6). Catalysed by acyl-CoA oxidase: GVT53_20725.
- 3-Oxo-OPC6-CoA <=> OPC4-CoA. OPC4-CoA + Acetyl-CoA <=> CoA + 3-Oxo-OPC6-CoA (R07895, EC 2.3.1.16). Catalysed by acetyl-CoA acyltransferase: GVT53_09430.
- OPC4-CoA <=> trans-2-Enoyl-OPC4-CoA. OPC4-CoA + FAD <=> trans-2-Enoyl-OPC4-CoA + FADH2 (R07896, EC 1.3.3.6). Catalysed by acyl-CoA oxidase: GVT53_20725.
- 3-Oxo-OPC4-CoA <=> (+)-7-Isojasmonic acid CoA. (+)-7-Isojasmonic acid CoA + Acetyl-CoA <=> CoA + 3-Oxo-OPC4-CoA (R07899, EC 2.3.1.16). Catalysed by acetyl-CoA acyltransferase: GVT53_09430.
- (S)-3-Hydroxy-3-methylglutaryl-CoA <=> (R)-Mevalonate. (R)-Mevalonate + CoA + 2 NAD+ <=> (S)-3-Hydroxy-3-methylglutaryl-CoA + 2 NADH + 2 H+ (R02081, EC 1.1.1.88). Catalysed by hydroxymethylglutaryl-CoA reductase: GVT53_14845.
- Glycine <=> L-Serine. 5,10-Methylenetetrahydrofolate + Glycine + H2O <=> Tetrahydrofolate + L-Serine (R00945, EC 2.1.2.1). Catalysed by glycine hydroxymethyltransferase: GVT53_08565.
- Glycine <=> Ammonia. Glycine + Tetrahydrofolate + NAD+ <=> 5,10-Methylenetetrahydrofolate + Ammonia + CO2 + NADH + H+ (R01221, EC 1.4.1.27). Catalysed by glycine cleavage system P protein (glycine dehydrogenase): gcvP (GVT53_13780); dihydrolipoyl dehydrogenase: lpdA (GVT53_03385), lpdA (GVT53_08245); glycine cleavage system T protein (aminomethyltransferase): gcvT (GVT53_03600); glycine cleavage system H protein: gcvH (GVT53_20770).
- 2-Methoxy-6-all-trans-polyprenyl-1,4-benzoquinol <=> 5-Methoxy-2-methyl-3-(all-trans-polyprenyl)benzene-1,4-diol. S-Adenosyl-L-methionine + 2-Methoxy-6-all-trans-polyprenyl-1,4-benzoquinol <=> S-Adenosyl-L-homocysteine + 5-Methoxy-2-methyl-3-(all-trans-polyprenyl)benzene-1,4-diol (R09737, EC 2.1.1.201). Catalysed by demethylmenaquinone methyltransferase / 2-methoxy-6-polyprenyl-1,4-benzoquinol methylase: ubiE.
- D-Fructose 6-phosphate <=> D-Mannose 6-phosphate. D-Mannose 6-phosphate <=> D-Fructose 6-phosphate (R00772, EC 5.3.1.8). Catalysed by mannose-6-phosphate isomerase: GVT53_01790.
- D-Mannose 6-phosphate <=> D-Mannose 1-phosphate (R01818, EC 5.4.2.8). Catalysed by phosphomannomutase: glmM (GVT53_07970).
- D-Mannose 1-phosphate <=> GDP-mannose. GTP + D-Mannose 1-phosphate <=> Diphosphate + GDP-mannose (R00885, EC 2.7.7.13). Catalysed by mannose-1-phosphate guanylyltransferase: GVT53_13825.
- D-Glyceraldehyde 3-phosphate + Pyruvate <=> 1-Deoxy-D-xylulose 5-phosphate. Pyruvate + D-Glyceraldehyde 3-phosphate <=> 1-Deoxy-D-xylulose 5-phosphate + CO2 (R05636, EC 2.2.1.7). Catalysed by 1-deoxy-D-xylulose-5-phosphate synthase: GVT53_18370.
- Anthraniloyl-CoA <=> 2-Methylquinolin-4-ol. Anthraniloyl-CoA + 2 Malonyl-CoA <=> 2-Methylquinolin-4-ol + 3 CO2 + 3 CoA (R12049, EC 2.3.1.-). Catalysed by acyl carrier protein: GVT53_13920, GVT53_16370.
- Indoleglycerol phosphate <=> Indole. Indoleglycerol phosphate <=> Indole + D-Glyceraldehyde 3-phosphate (R02340, EC 4.2.1.20). Catalysed by tryptophan synthase alpha chain: GVT53_01530; tryptophan synthase beta chain: trpB.
- L-Methionine <=> S-Adenosyl-L-methionine. Orthophosphate + Diphosphate + S-Adenosyl-L-methionine <=> ATP + L-Methionine + H2O (R00177, EC 2.5.1.6). Catalysed by S-adenosylmethionine synthetase: GVT53_00340.
- L-Tryptophan <=> Tryptamine. L-Tryptophan <=> Tryptamine + CO2 (R00685, EC 4.1.1.105, 4.1.1.28). Catalysed by aromatic-L-amino-acid/L-tryptophan decarboxylase: GVT53_00450.
- ADP-glucose <=> Amylose. ADP-glucose + Amylose <=> ADP + Amylose (R02421, EC 2.4.1.21). Catalysed by starch synthase: GVT53_13440, GVT53_15775.
- Amylose <=> Starch (R02110, EC 2.4.1.18). Catalysed by 1,4-alpha-glucan branching enzyme: glgB (GVT53_03405).
- L-Serine <=> O-Acetyl-L-serine. L-Serine + Acetyl-CoA <=> O-Acetyl-L-serine + CoA (R00586, EC 2.3.1.30). Catalysed by serine O-acetyltransferase: GVT53_05760, GVT53_07455.
- Canthaxanthin <=> Phoenicoxanthin. Canthaxanthin + 2 Reduced ferredoxin + H+ + Oxygen <=> Phoenicoxanthin + 2 Oxidized ferredoxin + H2O (R07568, EC 1.14.15.24). Catalysed by beta-carotene 3-hydroxylase: GVT53_02020.
- Phoenicoxanthin <=> Astaxanthin. Phoenicoxanthin + 2 Reduced ferredoxin + H+ + Oxygen <=> Astaxanthin + 2 Oxidized ferredoxin + H2O (R07572, EC 1.14.15.24). Catalysed by beta-carotene 3-hydroxylase: GVT53_02020.
- L-Arogenate <=> L-Phenylalanine. L-Arogenate <=> L-Phenylalanine + H2O + CO2 (R00691, EC 4.2.1.51). Catalysed by prephenate dehydratase: GVT53_00460.

The pathway described above: Biosynthesis of secondary metabolites - Flagellimonas oceani
KEGG pathway mut01110
Class: Pathway map
